Transport, Outer Membrane in an organism or community that the file does not name
Subsystem of SRR9205933.asm1 (Gibbons-Lab/2021_microbiome_course_data), a genome-scale metabolic model of an organism or community that the file does not name. It holds 41 reactions and 6 genes.
The model file names no subsystems; reactions are grouped by the subsystem or pathway that their identifiers have in BiGG, VMH, KEGG or MetaCyc, so a group may be only a fragment of its pathway.

- 1,4-alpha-D-glucan [extracellular space] => 1,4-alpha-D-glucan [periplasm]. 1,4-alpha-D-glucan transport via diffusion (extracellular to periplasm) irreversible (EC 2.4.1.161), no gene assigned.
- 2,5-diketo-D-gluconate [extracellular space] <=> 2,5-diketo-D-gluconate [periplasm]. 2 5 diketo D gluconate transport via diffusion  extracellular to periplasm, no gene assigned.
- 2-Dehydro-D-gluconate [extracellular space] <=> 2-Dehydro-D-gluconate [periplasm]. Ketogluconate transport via diffusion  extracellular to periplasm, no gene assigned.
- 3-Methylbutanoic acid [extracellular space] <=> 3-Methylbutanoic acid [periplasm]. 3-methylbutanoic acid transport via diffusion (extracellular to periplasm), no gene assigned.
- 4 Oxopentanoate [extracellular space] <=> 4 Oxopentanoate [periplasm]. 4 Oxopentanoate transport via diffusion, no gene assigned.
- Ampicillin [extracellular space] <=> Ampicillin [periplasm]. Ampicilin transport  extracellular, no gene assigned.
- L-Carnosine [extracellular space] <=> L-Carnosine [periplasm]. L Carnosine transport via diffusion  extracellular to periplasm, no gene assigned.
- Chloramphenicol [periplasm] + H+ [periplasm] => Chloramphenicol [extracellular space] + H+ [cytosol]. Chloramphenicol transport via TolC system, encoded by k141_6_119 or (k141_69_149 and k141_70_25) or (k141_60_38 and k141_69_149 and k141_70_25).
- Carbon monoxide [extracellular space] <=> Carbon monoxide [periplasm]. Co transport via diffusion (extracellular to periplasm), spontaneous (no gene).
- Deoxyadenosine [extracellular space] <=> Deoxyadenosine [periplasm]. Deoxyadenosine transport via diffusion (extracellular to periplasm), no gene assigned.
- Deoxycytidine [extracellular space] <=> Deoxycytidine [periplasm]. Deoxycytidine transport via diffusion (extracellular to periplasm), no gene assigned.
- Doxorubicin [periplasm] + H+ [periplasm] => Doxorubicin [extracellular space] + H+ [cytosol]. Doxorubicin transport via TolC system, encoded by k141_69_149 and k141_70_25.
- Deoxyuridine [extracellular space] <=> Deoxyuridine [periplasm]. Deoxyuridine transport via diffusion (extracellular to periplasm), no gene assigned.
- Fe(III)dicitrate [extracellular space] + H+ [periplasm] => Fe(III)dicitrate [periplasm] + H+ [cytosol]. Ferric-dicitrate transport via ton system (extracellular), encoded by k141_12_58.
- Fe-enterobactin [extracellular space] + H+ [periplasm] => Fe-enterobactin [periplasm] + H+ [cytosol]. Fe-enterobactin transport via ton system (extracellular), encoded by k141_33_120.
- Fusidic acid [periplasm] + H+ [periplasm] => Fusidic acid [extracellular space] + H+ [cytosol]. Fusidic acid transport via TolC system, encoded by k141_69_149 and k141_70_25.
- Heptanoate [extracellular space] => Heptanoate [periplasm]. Heptanoate transport via diffusion  extracellular to periplasm, no gene assigned.
- Inosine [extracellular space] <=> Inosine [periplasm]. Inosine transport via diffusion (extracellular to periplasm), no gene assigned.
- Maltose [extracellular space] => Maltose [periplasm]. MaltoseMaltotriose transport via diffusion (extracellular to periplasm) irreversible, no gene assigned.
- 1-O-methyl-Beta-D-glucuronate [extracellular space] <=> 1-O-methyl-Beta-D-glucuronate [periplasm]. 1-O-methyl-Beta-D-glucuronate via diffusion (extracellular), no gene assigned.
- M-Xylene [extracellular space] <=> M-Xylene [periplasm]. M xylene  outer membrane porin transport, no gene assigned.
- Nitrogen [extracellular space] <=> Nitrogen [periplasm]. Nitrogen exchange, diffusion (extra-organism to periplasm), no gene assigned.
- 7 Phenylheptanoic acid [extracellular space] => 7 Phenylheptanoic acid [periplasm]. 7 Phenylheptanoic acid transport via diffusion  extracellular to periplasm, no gene assigned.
- 6 Phenylhexanoic acid [extracellular space] => 6 Phenylhexanoic acid [periplasm]. 6 Phenylhexanoic transport via diffusion  extracellular to periplasm, no gene assigned.
- 8 Phenyloctanoic acid [extracellular space] => 8 Phenyloctanoic acid [periplasm]. 8 Phenyloctanoic acid transport via diffusion  extracellular to periplasm, no gene assigned.
- 5 phenylvaleric acid [extracellular space] => 5 phenylvaleric acid [periplasm]. 5 Phenylvaleric acid transport via diffusion  extracellular to periplasm, no gene assigned.
- Pentanoate [extracellular space] <=> Pentanoate [periplasm]. Pentanoate transport via diffusion (extracellular to periplasm), no gene assigned.
- P-methyltoluene [extracellular space] <=> P-methyltoluene [periplasm]. P xylene  outer membrane porin transport, no gene assigned.
- 3 Hydroxy 5 phenylpentanoic acic [periplasm] <=> 3 Hydroxy 5 phenylpentanoic acic [extracellular space]. R 3 Hydroxyphenyl acid transport diffusion C50  extracellularperiplasm, no gene assigned.
- 3 Hydroxy 6 phenylhexanoic acid [periplasm] <=> 3 Hydroxy 6 phenylhexanoic acid [extracellular space]. R 3 Hydroxyphenyl acid transport diffusion C60  extracellularperiplasm, no gene assigned.
- 3 Hydroxy 7 phenylheptanoic acid [periplasm] <=> 3 Hydroxy 7 phenylheptanoic acid [extracellular space]. R 3 Hydroxyphenyl acid transport diffusion C70  extracellularperiplasm, no gene assigned.
- 3 Hydroxy 8 phenyloctanoic acid [periplasm] <=> 3 Hydroxy 8 phenyloctanoic acid [extracellular space]. R 3 Hydroxyphenyl acid transport diffusion C80  extracellularperiplasm, no gene assigned.
- H+ [periplasm] + Salmochelin-S4-Fe-III [extracellular space] => H+ [cytosol] + Salmochelin-S4-Fe-III [periplasm]. Salmochelin S4 Fe III transport via ton system extracellular, encoded by k141_33_120.
- H+ [periplasm] + Siroheme [extracellular space] => H+ [cytosol] + Siroheme [periplasm]. Siroheme ton dependend transport system  extracellular to periplasm, encoded by k141_12_58.
- 2 4 6 Trinitrotoluene [extracellular space] => 2 4 6 Trinitrotoluene [periplasm]. Trinitrotoluene transport via diffusion  extracellular to periplasm  irreversible, no gene assigned.
- Toluene [extracellular space] <=> Toluene [periplasm]. Toluene  outer membrane porin transport, no gene assigned.
- H+ [periplasm] + Tetracycline [periplasm] => H+ [cytosol] + Tetracycline [extracellular space]. Tetracycline transport via TolC system, encoded by k141_6_119 or (k141_69_149 and k141_70_25) or (k141_60_38 and k141_69_149 and k141_70_25).
- Novobiocin [extracellular space] <=> Novobiocin [periplasm]. Novobiocin transport via diffusion (extracellular to periplasm), spontaneous (no gene).
- H+ [periplasm] + Novobiocin [periplasm] => H+ [cytosol] + Novobiocin [extracellular space]. Novobiocin transport via TolC system, encoded by k141_69_149 and k141_70_25.
- Protoheme [periplasm] => Protoheme [extracellular space]. Protoheme transport irreversible out via diffusion (periplasm to extracellular), no gene assigned.
- H+ [periplasm] + Protoheme [extracellular space] => H+ [cytosol] + Protoheme [periplasm]. Heme ton dependend transport system  extracellular to periplasm, encoded by k141_12_58.